One subsystem of 1283.980 (emmamglass/PATHGENN), a genome-scale metabolic model of Staphylococcus haemolyticus: 10 reactions and 9 genes.
The model file names no subsystems; reactions are grouped by the subsystem or pathway that their identifiers have in BiGG, VMH, KEGG or MetaCyc, so a group may be only a fragment of its pathway.
Identifiers like sha:SH0916 are KEGG genes, often of other species, which seem to stand in for this genome's matching genes.

1. ATP:5-fluorodeoxyuridine 5'-phosphotransferase, EC 2.7.1.21
   Floxuridine + ATP ⇌ 5-Fluorodeoxyuridine monophosphate + ADP + H+  (cytosol)
   Genes: sha:SH0916

2. ATP:5-fluorouridine 5'-phosphotransferase, EC 2.7.1.48
   5-Fluorouridine + ATP ⇌ 5-Fluorouridine monophosphate + ADP + H+  (cytosol)
   Genes: sha:SH1308 or dva:DAD186_15460

3. acetyl-CoA:acetylhydrazine N-acetyltransferase, EC 2.3.1.5
   Acetylhydrazine + Acetyl-CoA → Diacetylhydrazine + CoA  (cytosol)
   Genes: pjd:Pjdr2_3277

4. acetyl-CoA: isoniazid N-acetyltransferase, EC 2.3.1.5
   Isoniazid + Acetyl-CoA → N-Acetylisoniazid + CoA  (cytosol)
   Genes: pjd:Pjdr2_3277

5. 5'-deoxy-5-fluorocytidine aminohydrolase, EC 3.5.4.5
   5'-Deoxy-5-fluorocytidine + H2O + H+ ⇌ Doxifluridine + NH3  (cytosol)
   Genes: sha:SH1348

6. 6-Methylthiopurine 5'-Monophosphate Ribonucleotide:Diphosphate Phospho-D-Ribosyltransferase, EC 2.4.2.8
   6-Methylmercaptopurine + PRPP ⇌ 6-Methylthioinosine-5'-monophosphate + PPi + H+  (cytosol)
   Genes: sha:SH2501

7. 6-Thioinosine 5'-Monophosphate:Diphosphate Phospho-D-Ribosyltransferase, EC 2.4.2.8
   Mercaptopurine + PRPP ⇌ 6-Thioinosine 5'-monophosphate + PPi + H+  (cytosol)
   Genes: sha:SH2501

8. 6-thioinosine 5'-monophosphate:NAD+ oxidoreductase, EC 1.1.1.205
   6-Thioinosine 5'-monophosphate + H2O + NAD ⇌ 6-Thioxanthine 5'-monophosphate + NADH + H+  (cytosol)
   Genes: sha:SH2583

9. 6-Thioxanthine 5'-Monophosphate:L-Glutamine Amido-Ligase (Amp-Forming), EC 6.3.5.2
   6-Thioxanthine 5'-monophosphate + H2O + ATP + L-Glutamine ⇌ 6-Thioguanosine monophosphate + PPi + AMP + L-Glutamate + 3 H+  (cytosol)
   Genes: lsz:JCM16776_0247 or sha:SH2582

10. 6-Thioguanosine Monophosphate:Diphosphate Phospho-D-Ribosyltransferase, EC 2.4.2.8
   Thioguanine + PRPP ⇌ PPi + H+ + 6-Thioguanosine monophosphate  (cytosol)
   Genes: sha:SH2501

Subsystem: Drug metabolism - other enzymes